Enterobacter-Hormaechei (paromita98/RECONSTRUCTION-OF-GENOME-SCALE-METABOLIC-MODEL): formaldehyde oxidation I
Organism: Enterobacter hormaechei
8 reactions and 3 genes.

reaction | equation | compartment | EC | gene rule | PMID
rxn00558_c0: D-glucose-6-phosphate aldose-ketose-isomerase | D-glucose-6-phosphate <=> D-fructose-6-phosphate | cytosol | 5.3.1.9 | NZ_CP035385_1_297669_299312 | -
rxn02380_c0: beta-D-Glucose 6-phosphate ketol-isomerase | beta-D-Glucose 6-phosphate <=> D-fructose-6-phosphate | cytosol | 5.3.1.9 | NZ_CP035385_1_297669_299312 | -
rxn00604_c0: D-glucose-6-phosphate:NADP+ 1-oxidoreductase | NADP + D-glucose-6-phosphate <=> H+ + NADPH + 6-phospho-D-glucono-1-5-lactone | cytosol | 1.1.1.49 | NZ_CP035385_1_2840165_2838729 | -
rxn01476_c0: 6-Phospho-D-glucono-1,5-lactone lactonohydrolase | H2O + 6-phospho-D-glucono-1-5-lactone => H+ + 6-Phospho-D-gluconate | cytosol | 3.1.1.31 | NZ_CP035385_1_1362348_1363340 | -
rxn01975_c0: beta-D-Glucose-6-phosphate:NADP+ 1-oxoreductase | NADP + beta-D-Glucose 6-phosphate <=> H+ + NADPH + 6-phospho-D-glucono-1-5-lactone | cytosol | 1.1.1.49 | NZ_CP035385_1_2840165_2838729 | -
rxn15072_c0: D-glucose-6-phosphate:NADP+ 1-oxidoreductase | NADP + 6-O-phosphonato-alpha-D-glucopyranose <=> H+ + NADPH + 6-phospho-D-glucono-1-5-lactone | cytosol | 1.1.1.49 | NZ_CP035385_1_2840165_2838729 | -
rxn01977_c0: alpha-D-Glucose 6-phosphate ketol-isomerase | D-glucose-6-phosphate <=> beta-D-Glucose 6-phosphate | cytosol | 5.3.1.9 | NZ_CP035385_1_297669_299312 | -
rxn15364_c0: alpha-D-Glucose 6-phosphate ketol-isomerase | 6-O-phosphonato-alpha-D-glucopyranose <=> 6-O-phosphonato-beta-D-fructofuranose | cytosol | 5.3.1.9 | NZ_CP035385_1_297669_299312 | -